Model Exported from COBRA Toolbox (Omid-SH/QFCA_metabolic-network): Glycolysis / Gluconeogenesis
Organism: an organism or community that the file does not name
30 reactions.
The model file names no subsystems; reactions are grouped by the subsystem or pathway that their identifiers have in BiGG, VMH, KEGG or MetaCyc, so a group may be only a fragment of its pathway.

- H2O + D-Glucose 1-phosphate -> Phosphate + glc-D in the periplasm. Glucose-1-phosphatase (EC 3.1.3.10), no gene assigned.
- D-Glycerate 2-phosphate -> H2O + Phosphoenolpyruvate in the cytosol. ENO_f (EC 4.2.1.11), no gene assigned.
- ADP C10H12N5O10P2 + H+ + Phosphoenolpyruvate -> ATP C10H12N5O13P3 + Pyruvate in the cytosol. Pyruvate kinase (EC 2.7.1.40), no gene assigned.
- NAD+ + CoA + Pyruvate -> NADH + CO2 + Acetyl-CoA in the cytosol. Pyruvate dehydrogenase (EC 1.2.1, 1.2.1.51, 1.2.4.1), no gene assigned.
- ATP C10H12N5O13P3 + H2O + Pyruvate -> 2 H+ + Phosphate + AMP C10H12N5O7P + Phosphoenolpyruvate in the cytosol. Phosphoenolpyruvate synthase (EC 2.7.9.2), no gene assigned.
- H2O + Phosphoenolpyruvate -> D-Glycerate 2-phosphate in the cytosol. ENO_f (EC 4.2.1.11), no gene assigned.
- D-Glycerate 2-phosphate -> 3-Phospho-D-glycerate in the cytosol. PGM_f (EC 5.4.2.1, 5.4.2.11, 5.4.2.12), no gene assigned.
- ATP C10H12N5O13P3 + 3-Phospho-D-glycerate -> ADP C10H12N5O10P2 + 3-Phospho-D-glyceroyl phosphate in the cytosol. PGK_f (EC 2.7.2.3), no gene assigned.
- H+ + NADH + 3-Phospho-D-glyceroyl phosphate -> Phosphate + NAD+ + Glyceraldehyde 3-phosphate in the cytosol. GAPD_f (EC 1.2.1.12, 1.2.1.59), no gene assigned.
- Phosphate + NAD+ + Glyceraldehyde 3-phosphate -> H+ + NADH + 3-Phospho-D-glyceroyl phosphate in the cytosol. GAPD_f (EC 1.2.1.12, 1.2.1.59), no gene assigned.
- ADP C10H12N5O10P2 + 3-Phospho-D-glyceroyl phosphate -> ATP C10H12N5O13P3 + 3-Phospho-D-glycerate in the cytosol. PGK_f (EC 2.7.2.3), no gene assigned.
- 3-Phospho-D-glycerate -> D-Glycerate 2-phosphate in the cytosol. PGM_f (EC 5.4.2.1, 5.4.2.11, 5.4.2.12), no gene assigned.
- Glyceraldehyde 3-phosphate + Dihydroxyacetone -> D-Fructose 6-phosphate in the cytosol. F6PA_f (EC 4.1.2), no gene assigned.
- D-Fructose 6-phosphate -> Glyceraldehyde 3-phosphate + Dihydroxyacetone in the cytosol. F6PA_f (EC 4.1.2), no gene assigned.
- Glyceraldehyde 3-phosphate + Dihydroxyacetone phosphate -> D-Fructose 1,6-bisphosphate in the cytosol. FBA_f (EC 4.1.2.13), no gene assigned.
- D-Fructose 1,6-bisphosphate -> Glyceraldehyde 3-phosphate + Dihydroxyacetone phosphate in the cytosol. FBA_f (EC 4.1.2.13), no gene assigned.
- Dihydroxyacetone phosphate -> Glyceraldehyde 3-phosphate in the cytosol. TPI_f (EC 5.3.1.1), no gene assigned.
- Glyceraldehyde 3-phosphate -> Dihydroxyacetone phosphate in the cytosol. TPI_f (EC 5.3.1.1), no gene assigned.
- H2O + D-Fructose 1,6-bisphosphate -> Phosphate + D-Fructose 6-phosphate in the cytosol. Fructose-bisphosphatase (EC 3.1.3.11), no gene assigned.
- ATP C10H12N5O13P3 + D-Fructose 6-phosphate -> ADP C10H12N5O10P2 + H+ + D-Fructose 1,6-bisphosphate in the cytosol. Phosphofructokinase (EC 2.7.1.11), no gene assigned.
- D-Fructose 6-phosphate -> D-Glucose 6-phosphate in the cytosol. PGI_f (EC 5.3.1.9), no gene assigned.
- H2O + D-Glucose 6-phosphate -> Phosphate + glc-D in the cytosol. Glucose-6-phosphate phosphatase (EC 3.1.3.58, 3.1.3.9), no gene assigned.
- ATP C10H12N5O13P3 + glc-D -> ADP C10H12N5O10P2 + H+ + D-Glucose 6-phosphate in the cytosol. Hexokinase (D-glucose:ATP) (EC 2.7.1.1, 2.7.1.2), no gene assigned.
- D-Glucose 6-phosphate -> D-Fructose 6-phosphate in the cytosol. PGI_f (EC 5.3.1.9), no gene assigned.
- Glycogen C6H10O5 -> Branching glycogen in the cytosol. 1,4-alpha-glucan branching enzyme (glycogen -> bglycogen) (EC 2.4.1.18), no gene assigned.
- Phosphate + Branching glycogen -> D-Glucose 1-phosphate in the cytosol. Glycogen phosphorylase (EC 2.4.1.1), no gene assigned.
- ATP C10H12N5O13P3 + H+ + D-Glucose 1-phosphate -> Diphosphate + ADPglucose C16H23N5O15P2 in the cytosol. Glucose-1-phosphate adenylyltransferase (EC 2.7.7.27), no gene assigned.
- ADPglucose C16H23N5O15P2 -> ADP C10H12N5O10P2 + H+ + Glycogen C6H10O5 in the cytosol. Glycogen synthase (ADPGlc) (EC 2.4.1.21), no gene assigned.
- Phosphate + Glycogen C6H10O5 -> D-Glucose 1-phosphate in the cytosol. Glycogen phosphorylase, no gene assigned.
- Branching glycogen -> Glycogen C6H10O5 in the cytosol. Glycogen debranching enzyme (bglycogen -> glycogen) (EC 2.4.1.18), no gene assigned.